A KEGG organism pathway
Organism: Rhizobium sp. Pop5 (Prokaryotes > Bacteria > Alphaproteobacteria > Rhizobium)
Genes are placed on KEGG's reference pathway by orthology. The organism may not use every step.
Only part of this genome's gene assignments is listed here.

[Genes]
  NE852_11320: NADP-dependent isocitrate dehydrogenase [K00031; EC 1.1.1.42]
  NE852_02700: long-chain fatty acid--CoA ligase [K01897; EC 6.2.1.3]
  nudC (NE852_22370): NAD+ diphosphatase [K03426; EC 3.6.1.22]
  NE852_06175: superoxide dismutase [K04564; EC 1.15.1.1]

Name of this pathway: Peroxisome - Rhizobium sp. Pop5
KEGG pathway rhip04146
Class: Cellular Processes > Transport and catabolism
